One subsystem of Cobra5gb1_test_2_1_04_06 (yanfenfu/model_5G), a genome-scale metabolic model of an organism or community that the file does not name: 3 reactions and 3 genes.

1. porphobilinogen synthase, EC 4.2.1.24
   2 5-amino-levulinate => H+ + 2 H2O + porphobilinogen  (cytoplasm)
   Genes: METBU_RS0119380

2. hydroxymethylbilane synthase, EC 2.5.1.61
   H2O + 4 porphobilinogen => 4 H+ + 4 ammonia + hydroxymethylbilane  (cytoplasm)
   Genes: METBU_RS0122505

3. uroporphyrinogen-III synthase, EC 4.2.1.75
   hydroxymethylbilane => H2O + uroporphyrinogen-III  (cytoplasm)
   Genes: METBU_RS0122510

Genes: METBU_RS0119380, METBU_RS0122505, METBU_RS0122510

Subsystem: PWY-5189, PWY-5188